One subsystem of Phenylobacterium-zucineum (paromita98/RECONSTRUCTION-OF-GENOME-SCALE-METABOLIC-MODEL), a genome-scale metabolic model of Phenylobacterium zucineum: 30 reactions and 13 genes.

reaction | equation | compartment | EC | gene rule | PMID
Acetyl-CoA:acetyl-CoA C-acetyltransferase | 2 Acetyl-CoA ⇌ CoA + Acetoacetyl-CoA | cytosol | 2.3.1.9 | NC_011144_1_1249111_1247864 or NC_011144_1_2245783_2244569 or NC_011144_1_2677146_2675965 or NC_011144_1_2871891_2870728 or NC_011144_1_3651534_3652730 or NC_011144_1_438655_439815 or NC_011144_1_840349_839177 | -
(S)-3-Hydroxybutanoyl-CoA:NAD+ oxidoreductase | NAD + (S)-3-Hydroxybutyryl-CoA ⇌ H+ + NADH + Acetoacetyl-CoA | cytosol | 1.1.1.35 | NC_011144_1_3649523_3651433 | -
(R)-3-Hydroxybutanoyl-CoA:NADP+ oxidoreductase | H+ + NADPH + Acetoacetyl-CoA → NADP + (R)-3-Hydroxybutanoyl-CoA | cytosol | 1.1.1.36 | NC_011144_1_3649511_3651433 | -
(S)-3-Hydroxybutanoyl-CoA:NADP+ oxidoreductase | 2 H+ + NADPH + Acetoacetyl-CoA → NADP + 3-Hydroxybutanoyl-CoA | cytosol | 1.1.1.36 | NC_011144_1_3649511_3651433 or NC_011144_1_3580677_3581516 | -
3_Hydroxybutyryl_CoA_reductase | NAD + M_3_Hydroxybutyryl_CoA ⇌ 2 H+ + NADH + Acetoacetyl-CoA | cytosol | 1.1.1.36 | NC_011144_1_3649511_3651433 | -
butanoyl-CoA:acetyl-CoA C-butanoyltransferase | Acetyl-CoA + Butyryl-CoA ⇌ CoA + 3-Oxohexanoyl-CoA | cytosol | 2.3.1.9, 2.3.1.16 | NC_011144_1_3651537_3652730 or NC_011144_1_438649_439815 | -
(S)-Hydroxyhexanoyl-CoA:NAD+ oxidoreductase | NAD + (S)-Hydroxyhexanoyl-CoA ⇌ H+ + NADH + 3-Oxohexanoyl-CoA | cytosol | 1.1.1.35 | NC_011144_1_3649523_3651433 | -
(3R)-3-Hydroxyacyl-CoA:NADP+ oxidoreductase | H+ + NADPH + 3-Oxohexanoyl-CoA ⇌ NADP + (R)-Hydroxyhexanoyl-CoA | cytosol | 1.1.1.36 | NC_011144_1_3649511_3651433 | -
(S)-3-Hydroxyhexadecanoyl-CoA:NAD+ oxidoreductase | NAD + (S)-3-Hydroxyhexadecanoyl-CoA ⇌ H+ + NADH + 3-Oxopalmitoyl-CoA | cytosol | 1.1.1.35 | NC_011144_1_3649523_3651433 | -
(S)-3-Hydroxydodecanoyl-CoA:NAD+ oxidoreductase | NAD + (S)-3-Hydroxydodecanoyl-CoA ⇌ H+ + NADH + 3-Oxododecanoyl-CoA | cytosol | 1.1.1.35 | NC_011144_1_3649523_3651433 | -
(R)-Hydroxyacyl-CoA:NADP oxidoreductase | H+ + NADPH + 3-Oxododecanoyl-CoA ⇌ NADP + (R)-3-Hydroxydodecanoyl-CoA | cytosol | 1.1.1.36 | NC_011144_1_3649511_3651433 | -
(S)-Hydroxydecanoyl-CoA:NAD+ oxidoreductase | NAD + (S)-Hydroxydecanoyl-CoA ⇌ H+ + NADH + 3-Oxodecanoyl-CoA | cytosol | 1.1.1.35 | NC_011144_1_3649523_3651433 | -
(3R)-3-Hydroxyacyl-CoA:NADP+ oxidoreductase | H+ + NADPH + 3-Oxodecanoyl-CoA ⇌ NADP + (R)-Hydroxydecanoyl-CoA | cytosol | 1.1.1.36 | NC_011144_1_3649511_3651433 | -
(S)-Hydroxyoctanoyl-CoA:NAD+ oxidoreductase | NAD + (S)-Hydroxyoctanoyl-CoA ⇌ H+ + NADH + 3-Oxooctanoyl-CoA | cytosol | 1.1.1.35 | NC_011144_1_3649523_3651433 | -
(3R)-3-Hydroxyacyl-CoA:NADP+ oxidoreductase | H+ + NADPH + 3-Oxooctanoyl-CoA ⇌ NADP + (R)-Hydroxyoctanoyl-CoA | cytosol | 1.1.1.36 | NC_011144_1_3649511_3651433 | -
3alpha,7alpha,24-trihydroxy-5beta-cholestanoyl-CoA:NAD+ oxidoreductase | NAD + 3alpha,7alpha,24-Trihydroxy-5beta-cholestanoyl-CoA ⇌ H+ + NADH + 3alpha,7alpha-Dihydroxy-5beta-24-oxocholestanoyl-CoA | cytosol | 1.1.1.35 | NC_011144_1_3649523_3651433 | -
3alpha,7alpha,12alpha,24-tetrahydroxy-5beta-cholestanoyl-CoA:NAD+ oxidoreductase | NAD + 3alpha,7alpha,12alpha,24-Tetrahydroxy-5beta-cholestanoyl-CoA ⇌ H+ + NADH + 3alpha,7alpha,12alpha-Trihydroxy-5beta-24-oxocholestanoyl-CoA | cytosol | 1.1.1.35 | NC_011144_1_3649523_3651433 | -
3alpha,7alpha,12alpha,24-tetrahydroxy-5beta-cholestanoyl-CoA:NAD+ oxidoreductase | NAD + (24R,25R)-3alpha,7alpha,12alpha,24-Tetrahydroxy-5beta-cholestan-26- oyl-CoA ⇌ H+ + NADH + 3alpha,7alpha,12alpha-Trihydroxy-5beta-24-oxocholestanoyl-CoA | cytosol | 1.1.1.35 | NC_011144_1_3649523_3651433 | -
(3S)-3-Hydroxyacyl-CoA:NAD+ oxidoreductase | NAD + (Hydroxymethylphenyl)succinyl-CoA ⇌ H+ + NADH + Benzoylsuccinyl-CoA | cytosol | 1.1.1.35 | NC_011144_1_3649523_3651433 | -
(S)-3-hydroxyacyl-CoA:NAD+ oxidoreductase | H+ + NADH + 3-Oxoadipyl-CoA → NAD + (3S)-3-Hydroxyadipyl-CoA | cytosol | 1.1.1.35 | NC_011144_1_3649523_3651433 | -
(3S)-3-Hydroxyacyl-CoA:NAD+ oxidoreductase | NAD + (S)-3-Hydroxyacyl-CoA ⇌ H+ + NADH + 3-Oxoacyl-CoA | cytosol | 1.1.1.35 | NC_011144_1_3649523_3651433 | -
(3R)-3-Hydroxyacyl-CoA:NADP+ oxidoreductase | NADP + (R)-3-Hydroxyacyl-CoA ⇌ H+ + NADPH + 3-Oxoacyl-CoA | cytosol | 1.1.1.36 | NC_011144_1_3649511_3651433 | -
(S)-3-Hydroxytetradecanoyl-CoA:NAD+ oxidoreductase | H+ + NADH + 3-Oxotetradecanoyl-CoA → NAD + (S)-3-Hydroxytetradecanoyl-CoA | cytosol | 1.1.1.35 | NC_011144_1_3649523_3651433 | -
rxn07680 | NAD + 3-Hydroxy-OPC8-CoA ⇌ H+ + NADH + 3-Oxo-OPC8-CoA | cytosol | 1.1.1.35 | NC_011144_1_3649523_3651433 | -
rxn07684 | NAD + 3-Hydroxy-OPC6-CoA ⇌ H+ + NADH + 3-Oxo-OPC6-CoA | cytosol | 1.1.1.35 | NC_011144_1_3649523_3651433 | -
rxn07688 | NAD + 3-Hydroxy-OPC4-CoA ⇌ H+ + NADH + 3-Oxo-OPC4-CoA | cytosol | 1.1.1.35 | NC_011144_1_3649523_3651433 | -
3-hydroxy-5-methylhex-4-enoyl-CoA:NAD+ oxidoreductase | NAD + 3-Hydroxy-5-methylhex-4-enoyl-CoA ⇌ H+ + NADH + 5-Methyl-3-oxo-4-hexenoyl-CoA | cytosol | 1.1.1.35 | NC_011144_1_3649523_3651433 | -
3-hydroxyacyl-CoA dehydrogenase (3-oxooctadecanoyl-CoA) | NAD + (S)-3-Hydroxyoctadecanoyl-CoA → H+ + NADH + 3-Oxostearoyl-CoA | cytosol | 1.1.1.35 | NC_011144_1_3649523_3651433 | -
(3R)-3-Hydroxyacyl-CoA:NADP+ oxidoreductase | H+ + NADPH + 3-Oxotetradecanoyl-CoA ⇌ NADP + (R)-3-hydroxytetradecanoyl-coa | cytosol | 1.1.1.36 | NC_011144_1_3649511_3651433 | -
3-Hydroxy-2-methylpropanoate:NAD+ oxidoreductase | NAD + (2R)-3-hydroxy-2-methylpropanoate ⇌ H+ + NADH + (2S)-2-methyl-3-oxopropanoate | cytosol | 1.1.1.35 | NC_011144_1_3649523_3651433 or NC_011144_1_1883576_1882701 | -

Genes: NC_011144_1_1249111_1247864, NC_011144_1_2245783_2244569, NC_011144_1_2677146_2675965, NC_011144_1_2871891_2870728, NC_011144_1_3651534_3652730, NC_011144_1_438655_439815, NC_011144_1_840349_839177, NC_011144_1_3651537_3652730, NC_011144_1_438649_439815, NC_011144_1_3649523_3651433, NC_011144_1_3649511_3651433, NC_011144_1_3580677_3581516, NC_011144_1_1883576_1882701

Subsystem: (R)- and (S)-3-hydroxybutanoate biosynthesis (engineered)